A KEGG organism pathway
Organism: Enterobacter sp. T2 (Prokaryotes > Bacteria > Enterobacteria > Enterobacter)
Derived from the reference map by orthology, which does not show that the pathway is active here.
Only part of this genome's gene assignments is listed here.

[Genes]
- rnc (G0034_17325): ribonuclease III [K03685; EC 3.1.26.3]
- orn (G0034_01865): oligoribonuclease [K13288; EC 3.1.-.-]

The pathway described above: Ribosome biogenesis in eukaryotes - Enterobacter sp. T2
KEGG pathway enz03008
Class: Genetic Information Processing > Translation
